One subsystem of SRR9220135.asm1 (Gibbons-Lab/2021_microbiome_course_data), a genome-scale metabolic model of an organism or community that the file does not name: 58 reactions and 53 genes.
The model file names no subsystems; reactions are grouped by the subsystem or pathway that their identifiers have in BiGG, VMH, KEGG or MetaCyc, so a group may be only a fragment of its pathway.

1. Acetylornithine deacetylase, EC 3.5.1.14, 3.5.1.16
   N2-Acetyl-L-ornithine + H2O => Acetate + Ornithine  (cytosol)
   Genes: k141_281_81 or k141_7_62

2. Ornithine carbamoyltransferase, EC 2.1.3.3
   Carbamoyl phosphate + Ornithine <=> L-Citrulline + H+ + Phosphate  (cytosol)
   Genes: k141_202_15

3. Argininosuccinate synthase, EC 6.3.4.5
   L-Aspartate + ATP + L-Citrulline => AMP + N(omega)-(L-Arginino)succinate + H+ + Diphosphate  (cytosol)
   Genes: k141_69_50 or k141_7_65

4. Argininosuccinate lyase, EC 4.3.2.1
   N(omega)-(L-Arginino)succinate <=> L-Arginine + Fumarate  (cytosol)
   Genes: k141_69_50 or k141_7_65

5. Arginine decarboxylase, EC 4.1.1.19
   L-Arginine + H+ => Agmatine + CO2  (cytosol)
   Genes: k141_17_14 or k141_47_83

6. Agmatinase, EC 3.5.3.11
   Agmatine + H2O => Putrescine + Urea  (cytosol)
   Genes: k141_17_12

7. Putrescine Transaminase, EC 2.6.1.29, 2.6.1.82
   2-Oxoglutarate + Putrescine => 4-Aminobutanal + L-Glutamate  (cytosol)
   Genes: k141_48_6 or k141_72_5

8. Aminobutyraldehyde dehydrogenase, EC 1.2.1.-, 1.2.1.19, 1.2.1.3
   4-Aminobutanal + H2O + NAD+ => 4-Aminobutanoate + 2 H+ + NADH  (cytosol)
   Genes: k141_145_33 or k141_246_13 or k141_281_51

9. 4-aminobutyrate transaminase, EC 2.6.1.19
   4-Aminobutanoate + 2-Oxoglutarate => L-Glutamate + Succinic semialdehyde  (cytosol)
   Genes: k141_115_56 or k141_281_53 or k141_72_5

10. N-acetylglutamate synthase, EC 2.3.1.1
   Acetyl-CoA + L-Glutamate => N-Acetyl-L-glutamate + CoA + H+  (cytosol)
   Genes: k141_300_56 or k141_97_4

11. Acetylglutamate kinase, EC 2.7.2.8
   N-Acetyl-L-glutamate + ATP => N-Acetyl-L-glutamyl 5-phosphate + ADP  (cytosol)
   Genes: k141_7_64

12. N-acetyl-g-glutamyl-phosphate reductase, EC 1.2.1.38
   N-Acetyl-L-glutamate 5-semialdehyde + NADP+ + Phosphate <=> N-Acetyl-L-glutamyl 5-phosphate + H+ + NADPH  (cytosol)
   Genes: k141_7_63

13. Acetylornithine transaminase, EC 2.6.1.11
   N2-Acetyl-L-ornithine + 2-Oxoglutarate <=> N-Acetyl-L-glutamate 5-semialdehyde + L-Glutamate  (cytosol)
   Genes: k141_115_56 or k141_220_22 or k141_281_53 or k141_48_6 or k141_72_5

14. N-acetylornithine deacetylase
   N-Acetyl-L-glutamate 5-semialdehyde + H2O => Acetate + L-Glutamate 5-semialdehyde  (cytosol)
   Genes: k141_7_62

15. L-glutamate 5-semialdehyde dehydratase (spontaneous)
   L-Glutamate 5-semialdehyde => 1-Pyrroline-5-carboxylate + H2O + H+  (cytosol)
   Genes: none (spontaneous)

16. 1-pyrroline-5-carboxylate dehydrogenase, EC 1.2.1.88, 1.5.1.12
   1-Pyrroline-5-carboxylate + 2 H2O + NAD+ => L-Glutamate + H+ + NADH  (cytosol)
   Genes: k141_245_121

17. Glutamate 5-kinase, EC 2.7.2.11
   ATP + L-Glutamate => ADP + L-Glutamate 5-phosphate  (cytosol)
   Genes: k141_273_18 or k141_273_19

18. Glutamate-5-semialdehyde dehydrogenase, EC 1.2.1.41
   L-Glutamate 5-phosphate + H+ + NADPH => L-Glutamate 5-semialdehyde + NADP+ + Phosphate  (cytosol)
   Genes: k141_273_18

19. Ornithine transaminase, EC 2.6.1.13
   2-Oxoglutarate + Ornithine <=> L-Glutamate 5-semialdehyde + L-Glutamate  (cytosol)
   Genes: k141_115_56 or k141_220_22 or k141_48_6

20. 2-keto-4-methylthiobutyrate transamination, EC 2.6.1.5, 2.6.1.57
   2-keto-4-methylthiobutyrate + L-Glutamate => 2-Oxoglutarate + L-Methionine  (cytosol)
   Genes: k141_93_19

21. L erythro 4 Hydroxyglutamate2 oxoglutarate aminotransferase, EC 2.6.1.23
   2-Oxoglutarate + L erythro 4 Hydroxyglutamate => 4 Hydroxy 2 oxoglutarate + L-Glutamate  (cytosol)
   Genes: k141_106_103 or k141_145_28 or k141_211_27 or k141_24_20 or k141_255_75 or k141_93_19

22. Succinylornithine transaminase, EC 2.6.1.81
   2-Oxoglutarate + N2-Succinyl-L-ornithine => L-Glutamate + N2-Succinyl-L-glutamate 5-semialdehyde  (cytosol)
   Genes: k141_115_56 or k141_220_22

23. Succinylglutamic semialdehyde dehydrogenase, EC 1.2.1.71
   H2O + NAD+ + N2-Succinyl-L-glutamate 5-semialdehyde => 2 H+ + NADH + N2-Succinyl-L-glutamate  (cytosol)
   Genes: k141_115_54

24. Succinylglutamate desuccinylase, EC 3.5.1.96
   H2O + N2-Succinyl-L-glutamate => L-Glutamate + Succinate  (cytosol)
   Genes: k141_115_52

25. Glutamate 5 semialdehyde dehydrogenase, EC 1.2.1.41
   L-Glutamate 5-phosphate + H+ + NADH => L-Glutamate 5-semialdehyde + NAD+ + Phosphate  (cytosol)
   Genes: k141_273_18

26. Pyrroline-5-carboxylate reductase, EC 1.5.1.2
   1-Pyrroline-5-carboxylate + 2 H+ + NADPH => NADP+ + L-Proline  (cytosol)
   Genes: k141_253_38

27. Proline dehydrogenase, EC 1.5.-.-, 1.5.99.8
   FAD + L-Proline => 1-Pyrroline-5-carboxylate + FADH2 + H+  (cytosol)
   Genes: k141_245_121

28. Pyrroline-5-carboxylate reductase(nadh), EC 1.5.1.2, 1.5.99.8
   1-Pyrroline-5-carboxylate + 2 H+ + NADH => NAD+ + L-Proline  (cytosol)
   Genes: k141_253_38

29. Proline dehydrogenase (q8)
   L-Proline + Ubiquinone-8 => 1-Pyrroline-5-carboxylate + H+ + Ubiquinol-8  (cytosol)
   Genes: k141_245_121

30. PROR
   L-Proline <=> D-Proline + H+  (cytosol)

31. Succinate-semialdehyde dehydrogenase (NAD), EC 1.2.1.16, 1.2.1.24
   H2O + NAD+ + Succinic semialdehyde => 2 H+ + NADH + Succinate  (cytosol)
   Genes: k141_118_16 or k141_197_1 or k141_72_4 or k141_91_27

32. Succinate-semialdehyde dehydrogenase (NADP), EC 1.2.1.16, 1.2.1.79
   H2O + NADP+ + Succinic semialdehyde => 2 H+ + NADPH + Succinate  (cytosol)
   Genes: k141_113_12 or k141_118_16 or k141_197_1 or k141_72_4

33. Spermidine synthase, EC 2.5.1.16
   S-Adenosylmethioninamine + Putrescine => 5-Methylthioadenosine + H+ + Spermidine  (cytosol)
   Genes: k141_285_16

34. Methylthioadenosine nucleosidase, EC 3.2.2.16, 3.2.2.9
   5-Methylthioadenosine + H2O => 5-Methylthio-D-ribose + Adenine  (cytosol)
   Genes: k141_35_26

35. 5-methylthioribose kinase, EC 2.7.1.100
   5-Methylthio-D-ribose + ATP => 5-Methylthio-5-deoxy-D-ribose 1-phosphate + ADP + H+  (cytosol)

36. 5-methylthioribose-1-phosphate isomerase, EC 5.3.1.23
   5-Methylthio-5-deoxy-D-ribose 1-phosphate <=> 5-Methylthio-5-deoxy-D-ribulose 1-phosphate  (cytosol)

37. 5-Methylthio-5-deoxy-D-ribulose 1-phosphate dehydratase, EC 4.2.1.109
   5-Methylthio-5-deoxy-D-ribulose 1-phosphate => 2,3-diketo-5-methylthio-1-phosphopentane + H2O  (cytosol)

38. Glutathionylspermidine synthetase, EC 6.3.1.8, 6.3.1.9
   ATP + Reduced glutathione + Spermidine => ADP + Glutathionylspermidine + H+ + Phosphate  (cytosol)
   Genes: k141_136_3

39. Glutathionylspermidine amidase, EC 3.5.1.-, 3.5.1.78
   Glutathionylspermidine + H2O => Reduced glutathione + Spermidine  (cytosol)
   Genes: k141_136_3

40. Arginine racemase
   L-Arginine <=> D-Arginine  (cytosol)
   Genes: k141_93_20

41. Arginine succinyltransferase, EC 2.3.1.109
   L-Arginine + Succinyl-CoA => CoA + H+ + N2-Succinyl-L-arginine  (cytosol)
   Genes: k141_115_55

42. Succinylarginine dihydrolase, EC 3.5.3.23
   2 H2O + 2 H+ + N2-Succinyl-L-arginine => CO2 + 2 Ammonium + N2-Succinyl-L-ornithine  (cytosol)
   Genes: k141_115_53

43. Ornithine carbamoyltransferase  catabolic
   L-Citrulline + H+ + Phosphate => Carbamoyl phosphate + Ornithine  (cytosol)
   Genes: k141_202_15

44. Ornithine Decarboxylase, EC 4.1.1.17
   H+ + Ornithine => CO2 + Putrescine  (cytosol)
   Genes: k141_17_41 or k141_278_44

45. Adenosylmethionine decarboxylase, EC 4.1.1.50
   S-Adenosyl-L-methionine + H+ => S-Adenosylmethioninamine + CO2  (cytosol)
   Genes: k141_285_17

46. Aminopeptidase (pro-gly)
   H2O + L-Prolinylglycine => Glycine + L-Proline  (cytosol)
   Genes: k141_202_9 or k141_24_24 or k141_273_24 or k141_303_2

47. Arginine decarboxylase, EC 4.1.1.19
   L-Arginine + H+ => Agmatine + CO2  (periplasm)
   Genes: k141_17_14

48. Carbamoyl-phosphate synthase (glutamine-hydrolysing), EC 6.3.5.5
   2 ATP + L-Glutamine + H2O + Bicarbonate => 2 ADP + Carbamoyl phosphate + L-Glutamate + 2 H+ + Phosphate  (cytosol)
   Genes: k141_232_6 or k141_308_78 or k141_308_79 or (k141_308_78 and k141_308_79)

49. Oxoarginine decarboxylase, EC 4.1.1.75
   2-Oxoarginine + H+ => CO2 + 4-Guanidinobutanal  (cytosol)

50. 4 Guanidinobutanoate, EC 1.2.1.54
   4-Guanidinobutanal + H2O + NAD+ => 4 Guanidinobutanoate + 2 H+ + NADH  (cytosol)
   Genes: k141_281_51

51. 4-Guanidinobutanoate amidinohydrolase, EC 3.5.3.7
   4 Guanidinobutanoate + H2O => 4-Aminobutanoate + Urea  (cytosol)
   Genes: k141_17_12

52. L hydroxyproline reductase  NAD, EC 1.5.1.12, 1.5.1.2
   L 1 Pyrroline 3 hydroxy 5 carboxylate + 2 H+ + NADH => Trans 4 Hydroxy L proline + NAD+  (cytosol)
   Genes: k141_253_38

53. L hydroxyproline reductase  NADP, EC 1.5.1.12, 1.5.1.2
   L 1 Pyrroline 3 hydroxy 5 carboxylate + 2 H+ + NADPH <=> Trans 4 Hydroxy L proline + NADP+  (cytosol)
   Genes: k141_253_38

54. Trans-4-Hydroxy-L-proline:NAD+ 5-oxidoreductase Arginine and proline metabolism EC:1.5.1.2, EC 1.5.1.12
   Trans 4 Hydroxy L proline + NAD+ <=> L 1 Pyrroline 3 hydroxy 5 carboxylate + 2 H+ + NADH  (cytosol)
   Genes: k141_245_121

55. L-1-pyrroline-3-hydroxy-5-carboxylate dehydrogenase, EC 1.2.1.88, 1.5.1.12
   L 1 Pyrroline 3 hydroxy 5 carboxylate + 2 H2O + NAD+ => L erythro 4 Hydroxyglutamate + H+ + NADH  (cytosol)
   Genes: k141_245_121

56. PY5CCR
   L 1 Pyrroline 3 hydroxy 5 carboxylate + NADH + 2 H+ => Trans 4 Hydroxy L proline + NAD+  (cytosol)
   Genes: k141_253_38

57. PY5CCR2
   L 1 Pyrroline 3 hydroxy 5 carboxylate + NADPH + 2 H+ => Trans 4 Hydroxy L proline + NADP+  (cytosol)
   Genes: k141_253_38

58. PY5CDHE
   L 1 Pyrroline 3 hydroxy 5 carboxylate + 2 H2O + NADP+ => L erythro 4 Hydroxyglutamate + H+ + NADPH  (cytosol)
   Genes: k141_245_121

Subsystem: Arginine and proline metabolism